Carbon fixation in photosynthetic organisms - Streptomyces sp. S1D4-11
KEGG pathway stsd00710
Organism: Streptomyces sp. S1D4-11 (Prokaryotes > Bacteria > Actinomycetota > Streptomyces)
Derived from the reference map by orthology, which does not show that the pathway is active here.
Class: Metabolism > Energy metabolism

CAM (Crassulacean acid metabolism), dark (module M00168, complete in this genome):
1) Phosphoenolpyruvate + CO2 => Oxaloacetate. Orthophosphate + Oxaloacetate <=> H2O + Phosphoenolpyruvate + CO2 (R00345, EC 4.1.1.31). Catalysed by phosphoenolpyruvate carboxylase: ppc (HEP87_23290).
2) Oxaloacetate => (S)-Malate. (S)-Malate + NAD+ <=> Oxaloacetate + NADH + H+ (R00342, EC 1.1.1.37). Catalysed by malate dehydrogenase: HEP87_32390.

Reductive pentose phosphate cycle (Calvin cycle) (module M00165, partly present):
1) CO2 + D-Ribulose 1,5-bisphosphate => 3-Phospho-D-glycerate. Reaction R00024. No gene is listed for this step.
2) 3-Phospho-D-glycerate => 3-Phospho-D-glyceroyl phosphate. ATP + 3-Phospho-D-glycerate <=> ADP + 3-Phospho-D-glyceroyl phosphate (R01512, EC 2.7.2.3). Catalysed by phosphoglycerate kinase: pgk (HEP87_15550).
3) 3-Phospho-D-glyceroyl phosphate => D-Glyceraldehyde 3-phosphate. D-Glyceraldehyde 3-phosphate + Orthophosphate + NAD+ <=> 3-Phospho-D-glyceroyl phosphate + NADH + H+ (R01061, EC 1.2.1.12). Catalysed by glyceraldehyde 3-phosphate dehydrogenase (phosphorylating): HEP87_03760, gap (HEP87_15555).
4) D-Glyceraldehyde 3-phosphate <=> Glycerone phosphate (R01015, EC 5.3.1.1). Catalysed by triosephosphate isomerase (TIM): tpiA (HEP87_15545).
5) D-Glyceraldehyde 3-phosphate + Glycerone phosphate => D-Fructose 1,6-bisphosphate. D-Fructose 1,6-bisphosphate <=> Glycerone phosphate + D-Glyceraldehyde 3-phosphate (R01068, EC 4.1.2.13). Catalysed by fructose-bisphosphate aldolase, class II: HEP87_08930, fbaA (HEP87_29115).
6) D-Fructose 1,6-bisphosphate => D-Fructose 6-phosphate. D-Fructose 1,6-bisphosphate + H2O <=> D-Fructose 6-phosphate + Orthophosphate (R00762, EC 3.1.3.11). Catalysed by fructose-1,6-bisphosphatase II: glpX (HEP87_33855).
7) D-Fructose 6-phosphate + D-Glyceraldehyde 3-phosphate <=> D-Erythrose 4-phosphate + D-Xylulose 5-phosphate (R01067, EC 2.2.1.1). Catalysed by transketolase: tkt (HEP87_15455), HEP87_42555, tkt (HEP87_44165), HEP87_45090, tkt (HEP87_54010).
8) D-Erythrose 4-phosphate + Glycerone phosphate => Sedoheptulose 1,7-bisphosphate. Sedoheptulose 1,7-bisphosphate <=> Glycerone phosphate + D-Erythrose 4-phosphate (R01829, EC 4.1.2.13). Catalysed by fructose-bisphosphate aldolase, class II: HEP87_08930, fbaA.
9) From the product of step 7: D-Erythrose 4-phosphate + D-Fructose 6-phosphate => Sedoheptulose 7-phosphate + D-Glyceraldehyde 3-phosphate. Sedoheptulose 7-phosphate + D-Glyceraldehyde 3-phosphate <=> D-Erythrose 4-phosphate + D-Fructose 6-phosphate (R08575, EC 2.2.1.2). Catalysed by transaldolase: HEP87_06005, tal (HEP87_15460), tal (HEP87_44160), tal (HEP87_54005).
10) From the product of step 8: Sedoheptulose 1,7-bisphosphate => Sedoheptulose 7-phosphate. Reaction R01845. No gene is listed for this step.
11) Sedoheptulose 7-phosphate + D-Glyceraldehyde 3-phosphate <=> D-Ribose 5-phosphate + D-Xylulose 5-phosphate (R01641, EC 2.2.1.1). Catalysed by transketolase: tkt, HEP87_42555, HEP87_45090.
12) D-Ribose 5-phosphate <=> D-Ribulose 5-phosphate (R01056, EC 5.3.1.6). Catalysed by ribose 5-phosphate isomerase A: rpiA (HEP87_06020); ribose 5-phosphate isomerase B: HEP87_20200, HEP87_53980.
13) From the product of step 11: D-Xylulose 5-phosphate => D-Ribulose 5-phosphate. D-Ribulose 5-phosphate <=> D-Xylulose 5-phosphate (R01529, EC 5.1.3.1). Catalysed by ribulose-phosphate 3-epimerase: rpe (HEP87_12400).
14) D-Ribulose 5-phosphate => D-Ribulose 1,5-bisphosphate. Reaction R01523. No gene is listed for this step.

Further reactions:
Pyruvate => Phosphoenolpyruvate. ATP + Pyruvate + Orthophosphate <=> AMP + Phosphoenolpyruvate + Diphosphate (R00206, EC 2.7.9.1). Catalysed by pyruvate, orthophosphate dikinase: ppdK (HEP87_19220).

Modules complete in this genome:
CAM (Crassulacean acid metabolism), dark (M00168)
